Path2Models BMID000000141778: Butirosin and neomycin biosynthesis
Organism: Desulfurobacterium thermolithotrophum (strain DSM 11699 / BSA)
1 reaction and 1 gene.
The model assigns no subsystems; reactions are grouped by the KEGG pathway of their KEGG reaction, so a group may be only a fragment of its pathway. Arrows are two-way because the pipeline did not curate directions.

1. FMNH2:NADP+ oxidoreductase, EC 1.5.1.-, 1.5.1.29, 1.5.1.38, 1.5.1.39
   2 H(+) + flavin mononucleotide + NADPH <-> FMNH2 + NADP(+)  (intracellular)
   Genes: MetaCyc_GHGF_925_MONOMER